Drug metabolism - other enzymes in Gardnerella vaginalis
Subsystem of 2702.148 (emmamglass/bacterialvaginosis_interactions), a genome-scale metabolic model of Gardnerella vaginalis. It holds 6 reactions and 5 genes.
The model file names no subsystems; reactions are grouped by the subsystem or pathway that their identifiers have in BiGG, VMH, KEGG or MetaCyc, so a group may be only a fragment of its pathway.
Identifiers like psyt:DSAG12_03462 are KEGG genes, often of other species, which seem to stand in for this genome's matching genes.

reaction | equation | compartment | EC | gene rule | PMID
5-fluorouridine:phosphate alpha-D-ribosyltransferase | 5-FU + Ribose 1-phosphate -> 5-Fluorouridine + Phosphate | cytosol | 2.4.2.3 | psyt:DSAG12_03462 | -
6-Methylthiopurine 5'-Monophosphate Ribonucleotide:Diphosphate Phospho-D-Ribosyltransferase | 6-Methylmercaptopurine + PRPP <-> 6-Methylthioinosine-5'-monophosphate + PPi + H+ | cytosol | 2.4.2.8 | gva:HMPREF0424_1133 | -
6-Thioinosine 5'-Monophosphate:Diphosphate Phospho-D-Ribosyltransferase | Mercaptopurine + PRPP <-> 6-Thioinosine 5'-monophosphate + PPi + H+ | cytosol | 2.4.2.8 | gva:HMPREF0424_1133 | -
6-thioinosine 5'-monophosphate:NAD+ oxidoreductase | 6-Thioinosine 5'-monophosphate + H2O + NAD <-> 6-Thioxanthine 5'-monophosphate + NADH + H+ | cytosol | 1.1.1.205 | gva:HMPREF0424_0814 or gva:HMPREF0424_1082 | -
6-Thioxanthine 5'-Monophosphate:L-Glutamine Amido-Ligase (Amp-Forming) | H2O + ATP + L-Glutamine + 6-Thioxanthine 5'-monophosphate <-> 6-Thioguanosine monophosphate + PPi + AMP + L-Glutamate + 3 H+ | cytosol | 6.3.5.2 | gva:HMPREF0424_0626 | -
6-Thioguanosine Monophosphate:Diphosphate Phospho-D-Ribosyltransferase | Thioguanine + PRPP <-> PPi + H+ + 6-Thioguanosine monophosphate | cytosol | 2.4.2.8 | gva:HMPREF0424_1133 | -